AGORA2 Streptococcus pneumoniae GA17484: Squalene and cholesterol synthesis
Organism: Streptococcus pneumoniae GA17484
5 reactions and 5 genes.

- CoA + H+ + Hydroxymethylglutaryl-CoA <-> Acetoacetyl-CoA + Acetyl-CoA + H2O in the cytosol. Hydroxymethylglutaryl CoA synthase (EC 2.3.3.10), encoded by CN38_RS07705. MetaNetX MNXR100660.
- ATP + (R)-mevalonate -> (R)-5-phosphonatomevalonate(3-) + ADP + H+ in the cytosol. Mevalonate Kinase (ATP) Cytosol, encoded by CN38_RS04810. MetaNetX MNXR3507.
- (R)-5-phosphonatomevalonate(3-) + ATP -> (R)-5-Diphosphomevalonate + ADP in the cytosol. Phosphomevalonate Kinase, Cytosol, encoded by CN38_RS04820. MetaNetX MNXR69766.
- (R)-5-Diphosphomevalonate + ATP -> ADP + CO2 + Isopentenyl diphosphate + phosphate in the cytosol. Diphosphomevalonate Decarboxylase, Cytosol, encoded by CN38_RS04815. MetaNetX MNXR68753.
- Isopentenyl diphosphate <-> Dimethylallyl diphosphate in the cytosol. Isopentenyl-Diphosphate D-Isomerase (EC 5.3.3.2), encoded by CN38_RS04825. Rhea 23287; KEGG R01123; MetaNetX MNXR100796.